AGORA2 Escherichia coli EC1849: Lysine metabolism
Organism: Escherichia coli EC1849
21 reactions and 22 genes.

- N2-Acetyl-L-aminoadipyl-delta-phosphate + NADPH → N2-Acetyl-L-aminoadipate semialdehyde + NADP+ + phosphate in the cytosol. Lysine biosynthesis AAA pathway 2/AcetylCoA to Lysine, encoded by WP_000799956.1 or BD85_RS05620.
- H2O + Lysopine + NADP+ ⇌ H+ + L-lysine + NADPH + Pyruvate in the cytosol. N2-(D-1-carboxylethyl)-L-lysine:NADP+ oxidoreductase (L-lysine-forming), encoded by WP_001301911.1 or BD85_RS22900.
- L-lysine ⇌ (3S)-3,6-Diaminohexanoate in the cytosol. Lysine 2,3-aminomutase (EC 5.4.3.2), encoded by BD85_RS01525.
- H+ + L-lysine → 1,5-Diaminopentane + CO2 in the cytosol. lysine decarboxylase (EC 4.1.1.18), encoded by (WP_001295380.1 or WP_000978640.1) or BD85_RS01595 or BD85_RS24040.
- 1,5-Diaminopentane + 2-Oxoglutarate → L-glutamate + H2O + H+ + Piperideine in the cytosol. Cadaverine aminotranferase, no gene assigned.
- 5-Aminopentanoate + 2-Oxoglutarate ⇌ L-glutamate + 5-Oxopentanoate in the cytosol. 5-aminopentanoate:2-oxoglutarate aminotransferase (EC 2.6.1.48), no gene assigned.
- 2-Oxoglutarate + N-Succinyl-LL-2,6-diaminoheptanedioate ⇌ L-glutamate + N-Succinyl-2-L-amino-6-oxoheptanedioate in the cytosol. succinyldiaminopimelate transaminase (EC 2.6.1.17), encoded by 1005544.3.4091_8.peg.
- H2O + NAD+ + 5-Oxopentanoate ⇌ Glutarate + 2 H+ + NADH in the cytosol. glutarate-semialdehyde:NAD+ oxidoreductase (EC 1.2.1.20), no gene assigned.
- ATP + CoA + Glutarate → ADP + glutaryl-CoA(5-) + phosphate in the cytosol. glutaryl-CoA synthetase (EC 6.2.1.6), no gene assigned.
- 2 H2O + NAD+ + Piperideine → 5-Aminopentanoate + H+ + NADH in the cytosol. Piperideine dehydrogenase (EC 1.5.1), no gene assigned.
- L-lysine ⇌ D-lysine in the cytosol. Lysine racemase, encoded by BD85_RS10900 or BD85_RS03105.
- D-lysine ⇌ 2,5-Diaminohexanoate in the cytosol. D-2,6-Diaminohexanoic acid 5,6-aminomutase, encoded by WP_000045277.1.
- L-Aspartate 4-semialdehyde + Pyruvate ⇌ 4-hydroxy-tetrahydrodipicolinate + H2O + H+ in the cytosol. 4-hydroxy-tetrahydrodipicolinate synthase, encoded by 1005544.3.3189.peg.
- 4-hydroxy-tetrahydrodipicolinate + H+ + NADH ⇌ H2O + NAD+ + 2,3,4,5-Tetrahydrodipicolinate in the cytosol. 4-hydroxy-tetrahydrodipicolinate reductase, encoded by 1005544.3.15.peg.
- H2O + Succinyl-CoA + 2,3,4,5-Tetrahydrodipicolinate → CoA + N-Succinyl-2-L-amino-6-oxoheptanedioate in the cytosol. tetrahydrodipicolinate succinylase (EC 2.3.1.117), encoded by 1005544.3.155.peg.
- H2O + N6-Acetyl-LL-2,6-diaminoheptanedioate ⇌ LL-2,6-Diaminoheptanedioate + Acetate in the cytosol. N-acetyl-L,L-diaminopimelate deacetylase (EC 3.5.1.47), encoded by 1005544.3.4681_17.peg.
- LL-2,6-Diaminoheptanedioate ⇌ meso-2,6-Diaminoheptanedioate in the cytosol. diaminopimelate epimerase (EC 5.1.1.7), encoded by BD85_RS03275 or WP_001160654.1.
- meso-2,6-Diaminoheptanedioate + H+ → CO2 + L-lysine in the cytosol. diaminopimelate decarboxylase (EC 4.1.1.20), encoded by 1005544.3.2811_21.peg.
- S-Adenosyl-L-methionine + Peptidyl-L-lysine → Protein N6-Methyl-L-Lysine + S-Adenosyl-L-homocysteine in the cytosol. HMR 6975 (EC 2.1.1.43), encoded by BD85_RS11435.
- Protein N6-Methyl-L-Lysine + S-Adenosyl-L-methionine → Protein N6,N6-dimethyl-L-lysine + S-Adenosyl-L-homocysteine in the cytosol. S-Adenosyl-L-Methionine:Cytochrome-C-L-Lysine N6-Methyltransferase (EC 2.1.1.43), encoded by BD85_RS11435.
- H2O + N-Succinyl-LL-2,6-diaminoheptanedioate → LL-2,6-Diaminoheptanedioate + Succinate in the cytosol. succinyl-diaminopimelate desuccinylase (EC 3.5.1.18), encoded by 1005544.3.3182.peg.

Genes: 1005544.3.15.peg, 1005544.3.3189.peg, WP_000799956.1, BD85_RS05620, WP_001301911.1, BD85_RS22900, WP_000045277.1, 1005544.3.4681_17.peg, 1005544.3.2811_21.peg, BD85_RS03275, WP_001160654.1, BD85_RS11435, BD85_RS01525, WP_001295380.1, WP_000978640.1, BD85_RS01595, BD85_RS24040, BD85_RS10900, BD85_RS03105, 1005544.3.3182.peg, 1005544.3.4091_8.peg, 1005544.3.155.peg